Transport of unknown mechanism in an organism or community that the file does not name
Subsystem of GEM_coregenes_L_reuteri_in_MRS (Wannesvb/2025_GEMS_syncom_vagina), a genome-scale metabolic model of an organism or community that the file does not name. It holds 3 reactions.
The model file names no subsystems; reactions are grouped by the subsystem or pathway that their identifiers have in BiGG, VMH, KEGG or MetaCyc, so a group may be only a fragment of its pathway.

Boundary reactions, cytosol, both ways: 4-Aminobenzoate; Biotin.

Boundary reactions, extracellular space, both ways: (R)-Pantothenate.